Inositol phosphate metabolism in Francisella philomiragia subsp. philomiragia (strain ATCC 25017)
Subsystem of Path2Models BMID000000140959, a genome-scale metabolic model of Francisella philomiragia subsp. philomiragia (strain ATCC 25017). It holds 5 reactions and 3 genes.
The model assigns no subsystems; reactions are grouped by the KEGG pathway of their KEGG reaction, so a group may be only a fragment of its pathway. Arrows are two-way because the pipeline did not curate directions.

reaction | equation | compartment | EC | gene rule | PMID
MNXR5115_i: D-glyceraldehyde-3-phosphate aldose-ketose-isomerase | glycerone phosphate ⇌ D-glyceraldehyde 3-phosphate | intracellular | 5.3.1.1 | Fphi_0977 | -
MNXR3546_i: 1D-myo-Inositol 3-phosphate phosphohydrolase | H2O + 1D-myo-inositol 3-phosphate(2-) ⇌ myo-inositol + phosphate | intracellular | 3.1.3.25 | Fphi_1342 | -
MNXR3547_i: 1D-myo-Inositol 4-phosphate phosphohydrolase | H2O + 1D-myo-inositol 4-phosphate(2-) ⇌ myo-inositol + phosphate | intracellular | 3.1.3.25 | Fphi_1342 | -
MNXR3542_i: 1D-myo-Inositol 1-phosphate phosphohydrolase | H2O + 1D-myo-inositol 1-phosphate(2-) ⇌ myo-inositol + phosphate | intracellular | 3.1.3.25 | Fphi_1342 | -
MNXR15313_i: 1-Phosphatidyl-D-myo-inositol inositolphosphohydrolase | H2O + a 1-phosphatidyl-1D-myo-inositol ⇌ 1,2-diacyl-sn-glycerol + 1D-myo-inositol 1-phosphate(2-) | intracellular | 3.1.4.3, 4.6.1.13 | Fphi_0739 | -

Genes: Fphi_0977, Fphi_1342, Fphi_0739